A KEGG organism pathway
Organism: Methylomonas sp. UP202 (Prokaryotes > Bacteria > other Gammaproteobacteria > Methylomonas)
Projected from a reference pathway through KEGG orthologs, so not all of it need apply to this organism.
Only part of this genome's gene assignments is listed here.

Reactions:
- D-Ornithine <=> 5-Amino-2-oxopentanoic acid. D-Ornithine + 2-Oxo acid <=> 5-Amino-2-oxopentanoic acid + D-Amino acid (R02459, EC 2.6.1.21). Catalysed by D-alanine transaminase: QC632_19655.
- D-Arginine <=> 5-Guanidino-2-oxopentanoate. D-Arginine + 2-Oxo acid <=> 5-Guanidino-2-oxopentanoate + D-Amino acid (R02924, EC 2.6.1.21). Catalysed by D-alanine transaminase: QC632_19655.
- L-Alanine <=> D-Alanine (R00401, EC 5.1.1.1). Catalysed by alanine racemase: alr (QC632_02035).
- D-Alanine <=> Pyruvate. D-Alanine + 2-Oxoglutarate <=> Pyruvate + D-Glutamate (R01148, EC 2.6.1.21). Catalysed by D-alanine transaminase: QC632_19655.
- D-Alanine => D-Alanyl-D-alanine. ATP + 2 D-Alanine <=> ADP + Orthophosphate + D-Alanyl-D-alanine (R01150, EC 6.3.2.4). Catalysed by D-alanine-D-alanine ligase: QC632_13005, QC632_23025.
- D-Alanine <=> Pyruvate. D-Amino acid + Pyruvate <=> 2-Oxo acid + D-Alanine (R01344, EC 2.6.1.21). Catalysed by D-alanine transaminase: QC632_19655.
- D-Glutamate => UDP-N-acetylmuramoyl-L-alanyl-D-glutamate. ATP + UDP-N-acetylmuramoyl-L-alanine + D-Glutamate <=> ADP + Orthophosphate + UDP-N-acetylmuramoyl-L-alanyl-D-glutamate (R02783, EC 6.3.2.9). Catalysed by UDP-N-acetylmuramoylalanine--D-glutamate ligase: murD (QC632_23000).
- L-Glutamate <=> D-Glutamate (R00260, EC 5.1.1.3). Catalysed by glutamate racemase: murI (QC632_00455).
- D-Phenylalanine <=> Phenylpyruvate. D-Phenylalanine + 2-Oxoglutarate <=> Phenylpyruvate + D-Glutamate (R01582, EC 2.6.1.21). Catalysed by D-alanine transaminase: QC632_19655.
- LL-2,6-Diaminoheptanedioate <=> meso-2,6-Diaminoheptanedioate (R02735, EC 5.1.1.7). Catalysed by diaminopimelate epimerase: dapF (QC632_01755).
- meso-2,6-Diaminoheptanedioate => L-Lysine. meso-2,6-Diaminoheptanedioate <=> L-Lysine + CO2 (R00451, EC 4.1.1.20). Catalysed by diaminopimelate decarboxylase: lysA (QC632_01750).
- D-Lysine => 6-Amino-2-oxohexanoate. D-Lysine + 2-Oxo acid <=> 6-Amino-2-oxohexanoate + D-Amino acid (R02851, EC 2.6.1.21). Catalysed by D-alanine transaminase: QC632_19655.

This pathway is D-Amino acid metabolism - Methylomonas sp. UP202.
KEGG pathway meup00470
Class: Metabolism > Metabolism of other amino acids
